AGORA2 Escherichia coli P0302308 12: Alanine and aspartate metabolism
Organism: Escherichia coli P0302308 12
10 reactions and 12 genes.

1. Alanine Racemase, EC 5.1.1.1
   L-alanine <-> D-alanine  (cytosol)
   Genes: 1116160.3.1353.peg or 1116160.3.4431.peg

2. D-alanine--D-alanine ligase (EC 6.3.2.4)
   2 D-alanine + ATP -> ADP + D-Alanyl-D-alanine + H+ + phosphate  (cytosol)

3. D-Amino acid dehydrogenase, EC 1.4.99.1
   D-alanine + FAD + H2O -> FADH2 + Ammonium + Pyruvate  (cytosol)
   Genes: ECP030230812_RS17755

4. Argininosuccinate Lyase, EC 4.3.2.1
   N(omega)-(L-Arginino)succinate <-> L-arginine + Fumarate  (cytosol)
   Genes: 1116160.3.1306_25.peg or 1116160.3.4343_26.peg

5. Argininosuccinate Synthase, EC 6.3.4.5
   L-aspartate + ATP + L-citrulline -> AMP + N(omega)-(L-Arginino)succinate + H+ + Diphosphate  (cytosol)
   Genes: 1116160.3.3493_23.peg

6. Asparagine Synthase (Glutamine-Hydrolysing), EC 6.3.5.4
   L-aspartate + ATP + L-glutamine + H2O -> AMP + L-asparagine + L-glutamate + H+ + Diphosphate  (cytosol)
   Genes: 1116160.3.781_11.peg

7. L-Asparagine Amidohydrolase / Cyanoamino Acid Metabolism / Nitrogen Metabolism Ec:3.5.1.1 Ec:3.5.1.38
   L-asparagine + H2O -> L-aspartate + Ammonium  (cytosol)
   Genes: 1116160.3.1902_16.peg or 1116160.3.3251_15.peg

8. asparagine synthetase, EC 6.3.1.1
   L-aspartate + ATP + Ammonium -> AMP + L-asparagine + H+ + Diphosphate  (cytosol)
   Genes: 1116160.3.4081.peg

9. L-aspartase, EC 4.3.1.1
   L-aspartate -> Fumarate + Ammonium  (cytosol)
   Genes: ECP030230812_RS02890

10. Aspartate Transaminase, EC 2.6.1.1
   2-Oxoglutarate + L-aspartate <-> L-glutamate + Oxaloacetate  (cytosol)
   Genes: 1116160.3.1092.peg

Genes: 1116160.3.1353.peg, 1116160.3.4431.peg, 1116160.3.1306_25.peg, 1116160.3.4343_26.peg, 1116160.3.3493_23.peg, 1116160.3.781_11.peg, 1116160.3.4081.peg, ECP030230812_RS02890, 1116160.3.1092.peg, ECP030230812_RS17755, 1116160.3.1902_16.peg, 1116160.3.3251_15.peg